A KEGG organism pathway
Organism: Sphingopyxis sp. QXT-31 (Prokaryotes > Bacteria > Alphaproteobacteria > Sphingopyxis)
The steps and any description are KEGG's general ones. This genome's genes are matched to them by orthology.

[Reaction sequence 1]
1) Cob(II)yrinate a,c diamide => Adenosyl cobyrinate a,c diamide. 2 ATP + 2 Cob(II)yrinate a,c diamide + [Reduced NADPH---hemoprotein reductase] <=> 2 Triphosphate + 2 Adenosyl cobyrinate a,c diamide + [Oxidized NADPH---hemoprotein reductase] (R12184, EC 2.5.1.17). Catalysed by cob(I)alamin adenosyltransferase: BWQ93_14630; cob(I)alamin adenosyltransferase: BWQ93_10325.
2) Adenosyl cobyrinate a,c diamide => Adenosyl cobyrinate hexaamide. Adenosyl cobyrinate a,c diamide + 4 L-Glutamine + 4 ATP + 4 H2O <=> Adenosyl cobyrinate hexaamide + 4 L-Glutamate + 4 Orthophosphate + 4 ADP (R05225, EC 6.3.5.10). Catalysed by adenosylcobyric acid synthase: BWQ93_10385.
3) Adenosyl cobyrinate hexaamide => Adenosyl cobinamide. ATP + Adenosyl cobyrinate hexaamide + (R)-1-Aminopropan-2-ol <=> ADP + Orthophosphate + Adenosyl cobinamide (R07302, EC 6.3.1.10). Catalysed by cobalamin biosynthesis protein CobC: BWQ93_10375; adenosylcobinamide-phosphate synthase: BWQ93_10380.
4) Adenosyl cobinamide => Adenosyl cobinamide phosphate. Adenosyl cobinamide + ATP <=> Adenosyl cobinamide phosphate + ADP (R05221, EC 2.7.1.156). Catalysed by adenosylcobinamide kinase / adenosylcobinamide-phosphate guanylyltransferase: BWQ93_10390. Alternatively: Adenosyl cobinamide + GTP <=> Adenosyl cobinamide phosphate + GDP (R06558, EC 2.7.1.156). Catalysed by adenosylcobinamide kinase / adenosylcobinamide-phosphate guanylyltransferase: BWQ93_10390.
Alternative to steps 3-4: Adenosyl cobyrinate hexaamide => Adenosyl cobinamide phosphate. Adenosyl cobyrinate hexaamide + D-1-Aminopropan-2-ol O-phosphate + ATP <=> Adenosyl cobinamide phosphate + ADP + Orthophosphate (R06529, EC 6.3.1.10). Catalysed by cobalamin biosynthesis protein CobC: BWQ93_10375; adenosylcobinamide-phosphate synthase: BWQ93_10380.
5) Adenosyl cobinamide phosphate => Adenosine-GDP-cobinamide. Adenosyl cobinamide phosphate + GTP <=> Adenosine-GDP-cobinamide + Diphosphate (R05222, EC 2.7.7.62). Catalysed by adenosylcobinamide kinase / adenosylcobinamide-phosphate guanylyltransferase: BWQ93_10390.
6) New starting compound: Dimethylbenzimidazole => N1-(5-Phospho-alpha-D-ribosyl)-5,6-dimethylbenzimidazole. Nicotinate D-ribonucleotide + Dimethylbenzimidazole <=> Nicotinate + N1-(5-Phospho-alpha-D-ribosyl)-5,6-dimethylbenzimidazole + H+ (R04148, EC 2.4.2.21). Catalysed by nicotinate-nucleotide--dimethylbenzimidazole phosphoribosyltransferase: BWQ93_10360.
7) N1-(5-Phospho-alpha-D-ribosyl)-5,6-dimethylbenzimidazole => alpha-Ribazole. N1-(5-Phospho-alpha-D-ribosyl)-5,6-dimethylbenzimidazole + H2O <=> alpha-Ribazole + Orthophosphate (R04594, EC 3.1.3.73). Catalysed by alpha-ribazole phosphatase: BWQ93_10365.
8) Adenosine-GDP-cobinamide + alpha-Ribazole => Cobamide coenzyme. Cobamide coenzyme + GMP <=> Adenosine-GDP-cobinamide + alpha-Ribazole (R05223, EC 2.7.8.26). Catalysed by adenosylcobinamide-GDP ribazoletransferase: BWQ93_10370.

[Reaction sequence 2]
1) UMP <=> UDP. ATP + UMP <=> ADP + UDP (R00158, EC 2.7.4.22). Catalysed by uridylate kinase: BWQ93_10175.
2) UDP <=> UTP. ATP + UDP <=> ADP + UTP (R00156, EC 2.7.4.6). Catalysed by nucleoside-diphosphate kinase: BWQ93_00975.
3) UTP => CTP. ATP + UTP + Ammonia <=> ADP + Orthophosphate + CTP (R00571, EC 6.3.4.2). Catalysed by CTP synthase: BWQ93_07680. Alternatively: ATP + UTP + L-Glutamine + H2O <=> ADP + Orthophosphate + CTP + L-Glutamate (R00573, EC 6.3.4.2). Catalysed by CTP synthase: BWQ93_07680.
4) CTP <=> CDP. ATP + CDP <=> ADP + CTP (R00570, EC 2.7.4.6). Catalysed by nucleoside-diphosphate kinase: BWQ93_00975.

[Reaction sequence 3]
1) L-Aspartate => Iminoaspartate. L-Aspartate + Oxygen <=> Iminoaspartate + Hydrogen peroxide (R00481, EC 1.4.3.16). Catalysed by L-aspartate oxidase: BWQ93_13890.
2) Iminoaspartate => Quinolinate. Quinolinate + 2 H2O + Orthophosphate <=> Iminoaspartate + Glycerone phosphate (R04292, EC 2.5.1.72). Catalysed by quinolinate synthase: BWQ93_19600.
3) Quinolinate => Nicotinate D-ribonucleotide. Nicotinate D-ribonucleotide + Diphosphate + CO2 <=> Quinolinate + 5-Phospho-alpha-D-ribose 1-diphosphate (R03348, EC 2.4.2.19). Catalysed by nicotinate-nucleotide pyrophosphorylase (carboxylating): BWQ93_07880.
4) Nicotinate D-ribonucleotide => Deamino-NAD+. ATP + Nicotinate D-ribonucleotide <=> Diphosphate + Deamino-NAD+ (R03005, EC 2.7.7.18). Catalysed by nicotinate-nucleotide adenylyltransferase: BWQ93_18870.
5) Deamino-NAD+ => NAD+. ATP + Deamino-NAD+ + Ammonia <=> AMP + Diphosphate + NAD+ (R00189, EC 6.3.1.5). Catalysed by NAD+ synthase: BWQ93_16295.

[Reaction sequence 4]
1) Pantothenate => D-4'-Phosphopantothenate. ATP + Pantothenate <=> ADP + D-4'-Phosphopantothenate (R03018, EC 2.7.1.33). Catalysed by type III pantothenate kinase: BWQ93_05105.
2) D-4'-Phosphopantothenate => (R)-4'-Phosphopantothenoyl-L-cysteine. CTP + D-4'-Phosphopantothenate + L-Cysteine <=> CMP + Diphosphate + (R)-4'-Phosphopantothenoyl-L-cysteine (R04231, EC 6.3.2.5). Catalysed by phosphopantothenoylcysteine decarboxylase / phosphopantothenate---cysteine ligase: BWQ93_17365.
3) (R)-4'-Phosphopantothenoyl-L-cysteine => Pantetheine 4'-phosphate. (R)-4'-Phosphopantothenoyl-L-cysteine <=> Pantetheine 4'-phosphate + CO2 (R03269, EC 4.1.1.36). Catalysed by phosphopantothenoylcysteine decarboxylase / phosphopantothenate---cysteine ligase: BWQ93_17365.
4) Pantetheine 4'-phosphate => Dephospho-CoA. ATP + Pantetheine 4'-phosphate <=> Diphosphate + Dephospho-CoA (R03035, EC 2.7.7.3). Catalysed by pantetheine-phosphate adenylyltransferase: BWQ93_11010.
5) Dephospho-CoA => CoA. ATP + Dephospho-CoA <=> ADP + CoA (R00130, EC 2.7.1.24). Catalysed by dephospho-CoA kinase: BWQ93_15970.

[Reaction sequence 5]
1) Pimeloyl-[acyl-carrier protein] => 8-Amino-7-oxononanoate. Pimeloyl-[acyl-carrier protein] + L-Alanine <=> 8-Amino-7-oxononanoate + Acyl-carrier protein + CO2 (R10124, EC 2.3.1.47). Catalysed by 8-amino-7-oxononanoate synthase: BWQ93_01480.
2) New starting compound: Pimeloyl-CoA => 8-Amino-7-oxononanoate. Pimeloyl-CoA + L-Alanine <=> 8-Amino-7-oxononanoate + CoA + CO2 (R03210, EC 2.3.1.47). Catalysed by 8-amino-7-oxononanoate synthase: BWQ93_01480.
3) 8-Amino-7-oxononanoate => 7,8-Diaminononanoate. S-Adenosyl-L-methionine + 8-Amino-7-oxononanoate <=> S-Adenosyl-4-methylthio-2-oxobutanoate + 7,8-Diaminononanoate (R03231, EC 2.6.1.62). Catalysed by adenosylmethionine---8-amino-7-oxononanoate aminotransferase: BWQ93_01470.
4) 7,8-Diaminononanoate => Dethiobiotin. ATP + 7,8-Diaminononanoate + CO2 <=> ADP + Orthophosphate + Dethiobiotin (R03182, EC 6.3.3.3). Catalysed by dethiobiotin synthetase: BWQ93_01475.
5) Dethiobiotin => Biotin. Dethiobiotin + Sulfur donor + 2 S-Adenosyl-L-methionine + 2 e- + 2 H+ <=> Biotin + 2 L-Methionine + 2 5'-Deoxyadenosine (R01078, EC 2.8.1.6). Catalysed by biotin synthase: BWQ93_07350.

[Reaction sequence 6]
1) IMP => N6-(1,2-Dicarboxyethyl)-AMP. GTP + IMP + L-Aspartate <=> GDP + Orthophosphate + N6-(1,2-Dicarboxyethyl)-AMP (R01135, EC 6.3.4.4). Catalysed by adenylosuccinate synthase: BWQ93_19850.
2) N6-(1,2-Dicarboxyethyl)-AMP => AMP. N6-(1,2-Dicarboxyethyl)-AMP <=> Fumarate + AMP (R01083, EC 4.3.2.2). Catalysed by adenylosuccinate lyase: BWQ93_06375.
3) AMP => ADP. ATP + AMP <=> 2 ADP (R00127, EC 2.7.4.3). Catalysed by adenylate kinase: BWQ93_16190.
4) ADP => ATP. ATP + NDP <=> ADP + Nucleoside triphosphate (R00331, EC 2.7.4.6). Catalysed by nucleoside-diphosphate kinase: BWQ93_00975.

[Reaction sequence 7]
1) L-Glutamate => gamma-L-Glutamyl-L-cysteine. ATP + L-Glutamate + L-Cysteine <=> ADP + Orthophosphate + gamma-L-Glutamyl-L-cysteine (R00894, EC 6.3.2.2). Catalysed by glutamate---cysteine ligase: BWQ93_17600.
2) gamma-L-Glutamyl-L-cysteine => Glutathione. ATP + gamma-L-Glutamyl-L-cysteine + Glycine <=> ADP + Orthophosphate + Glutathione (R00497, EC 6.3.2.3). Catalysed by glutathione synthase: BWQ93_00160.

[Reaction sequence 8 (genes listed for only part of it)]
1) Octanoyl-[acp] => [Lipoyl-carrier protein E2]-N6-octanoyl-L-lysine. Reaction R12427. No gene is listed for this step.
2) [Lipoyl-carrier protein E2]-N6-octanoyl-L-lysine => Enzyme N6-(dihydrolipoyl)lysine. [Lipoyl-carrier protein E2]-N6-octanoyl-L-lysine + [Fe-S] cluster scaffold protein carrying a [4Fe-4S]2+ cluster + 2 S-Adenosyl-L-methionine + 2 Reduced [2Fe-2S] ferredoxin + 8 H+ <=> Enzyme N6-(dihydrolipoyl)lysine + [Fe-S] cluster scaffold protein + 2 Hydrogen sulfide + 4 Fe2+ + 2 L-Methionine + 2 5'-Deoxyadenosine + 2 Oxidized [2Fe-2S] ferredoxin (R12423, EC 2.8.1.8). Catalysed by lipoyl synthase: BWQ93_05325.
3) From the substrate of step 1: Octanoyl-[acp] => [Glycine cleavage system H]-N6-octanoyl-L-lysine. Reaction R12428. No gene is listed for this step.
4) [Glycine cleavage system H]-N6-octanoyl-L-lysine => Dihydrolipoylprotein. [Glycine cleavage system H]-N6-octanoyl-L-lysine + [Fe-S] cluster scaffold protein carrying a [4Fe-4S]2+ cluster + 2 S-Adenosyl-L-methionine + 2 Reduced [2Fe-2S] ferredoxin + 8 H+ <=> Dihydrolipoylprotein + [Fe-S] cluster scaffold protein + 2 Hydrogen sulfide + 4 Fe2+ + 2 L-Methionine + 2 5'-Deoxyadenosine + 2 Oxidized [2Fe-2S] ferredoxin (R12424, EC 2.8.1.8). Catalysed by lipoyl synthase: BWQ93_05325.

[Reaction sequence 9 (genes listed for only part of it)]
1) GTP => 2,5-Diamino-6-(5-phospho-D-ribosylamino)pyrimidin-4(3H)-one. GTP + 4 H2O <=> Formate + 2,5-Diamino-6-(5-phospho-D-ribosylamino)pyrimidin-4(3H)-one + 2 Orthophosphate (R00425, EC 3.5.4.25). Catalysed by GTP cyclohydrolase II: BWQ93_16990; 3,4-dihydroxy 2-butanone 4-phosphate synthase / GTP cyclohydrolase II: BWQ93_16485.
2) 2,5-Diamino-6-(5-phospho-D-ribosylamino)pyrimidin-4(3H)-one => 5-Amino-6-(5'-phosphoribosylamino)uracil. 2,5-Diamino-6-(5-phospho-D-ribosylamino)pyrimidin-4(3H)-one + H2O <=> 5-Amino-6-(5'-phosphoribosylamino)uracil + Ammonia (R03459, EC 3.5.4.26). Catalysed by diaminohydroxyphosphoribosylaminopyrimidine deaminase / 5-amino-6-(5-phosphoribosylamino)uracil reductase: BWQ93_16430.
3) 5-Amino-6-(5'-phosphoribosylamino)uracil => 5-Amino-6-(5'-phospho-D-ribitylamino)uracil. 5-Amino-6-(5'-phospho-D-ribitylamino)uracil + NADP+ <=> 5-Amino-6-(5'-phosphoribosylamino)uracil + NADPH + H+ (R03458, EC 1.1.1.193). Catalysed by diaminohydroxyphosphoribosylaminopyrimidine deaminase / 5-amino-6-(5-phosphoribosylamino)uracil reductase: BWQ93_16430.
4) 5-Amino-6-(5'-phospho-D-ribitylamino)uracil => 5-Amino-6-(1-D-ribitylamino)uracil. Reaction R07280. No gene is listed for this step.
5) New starting compound: D-Ribulose 5-phosphate => L-3,4-Dihydroxybutan-2-one 4-phosphate. D-Ribulose 5-phosphate <=> L-3,4-Dihydroxybutan-2-one 4-phosphate + Formate (R07281, EC 4.1.99.12). Catalysed by 3,4-dihydroxy 2-butanone 4-phosphate synthase / GTP cyclohydrolase II: BWQ93_16485.
6) 5-Amino-6-(1-D-ribitylamino)uracil + L-3,4-Dihydroxybutan-2-one 4-phosphate => 6,7-Dimethyl-8-(D-ribityl)lumazine. 5-Amino-6-(1-D-ribitylamino)uracil + L-3,4-Dihydroxybutan-2-one 4-phosphate <=> 6,7-Dimethyl-8-(D-ribityl)lumazine + 2 H2O + Orthophosphate (R04457, EC 2.5.1.78). Catalysed by 6,7-dimethyl-8-ribityllumazine synthase: BWQ93_16480.
7) 6,7-Dimethyl-8-(D-ribityl)lumazine => Riboflavin. 2 6,7-Dimethyl-8-(D-ribityl)lumazine <=> Riboflavin + 5-Amino-6-(1-D-ribitylamino)uracil (R00066, EC 2.5.1.9). Catalysed by riboflavin synthase: BWQ93_16435.
8) Riboflavin => FMN. ATP + Riboflavin <=> ADP + FMN (R00549, EC 2.7.1.26). Catalysed by riboflavin kinase / FMN adenylyltransferase: BWQ93_14105.
9) FMN => FAD. ATP + FMN <=> Diphosphate + FAD (R00161, EC 2.7.7.2). Catalysed by riboflavin kinase / FMN adenylyltransferase: BWQ93_14105.

[Reaction sequence 10 (genes listed for only part of it)]
1) L-Glutamate => L-Glutamyl-tRNA(Glu). tRNA(Glu) + L-Glutamate + ATP <=> L-Glutamyl-tRNA(Glu) + Diphosphate + AMP (R05578, EC 6.1.1.17). Catalysed by glutamyl-tRNA synthetase: BWQ93_07755, BWQ93_16310.
2) L-Glutamyl-tRNA(Glu) => (S)-4-Amino-5-oxopentanoate. Reaction R04109. No gene is listed for this step.
3) (S)-4-Amino-5-oxopentanoate => 5-Aminolevulinate. Reaction R02272. No gene is listed for this step.
4) 5-Aminolevulinate => Porphobilinogen. 2 5-Aminolevulinate <=> Porphobilinogen + 2 H2O (R00036, EC 4.2.1.24). Catalysed by porphobilinogen synthase: BWQ93_13355.
5) Porphobilinogen => Hydroxymethylbilane. 4 Porphobilinogen + H2O <=> Hydroxymethylbilane + 4 Ammonia (R00084, EC 2.5.1.61). Catalysed by hydroxymethylbilane synthase: BWQ93_15790.
6) Hydroxymethylbilane => Uroporphyrinogen III. Hydroxymethylbilane <=> Uroporphyrinogen III + H2O (R03165, EC 4.2.1.75). Catalysed by uroporphyrinogen-III synthase: BWQ93_15785.
7) Uroporphyrinogen III => Coproporphyrinogen III. Uroporphyrinogen III <=> Coproporphyrinogen III + 4 CO2 (R03197, EC 4.1.1.37). Catalysed by uroporphyrinogen decarboxylase: BWQ93_15950.
8) Coproporphyrinogen III => Protoporphyrinogen IX. Coproporphyrinogen III + Oxygen <=> Protoporphyrinogen IX + 2 CO2 + 2 H2O (R03220, EC 1.3.3.3). Catalysed by coproporphyrinogen III oxidase: BWQ93_04730.
9) Protoporphyrinogen IX => Protoporphyrin. Protoporphyrinogen IX + 3 Acceptor <=> Protoporphyrin + 3 Reduced acceptor (R12605, EC 1.3.99.-). Catalysed by protoporphyrinogen IX oxidase: BWQ93_15945.
10) Protoporphyrin => Heme. Protoporphyrin + Fe2+ <=> Heme + 2 H+ (R00310, EC 4.98.1.1). Catalysed by protoporphyrin/coproporphyrin ferrochelatase: BWQ93_17935.

[Reaction sequence 11 (genes listed for only part of it)]
1) Malonyl-[acyl-carrier protein] => Malonyl-[acp] methyl ester. Reaction R09543. No gene is listed for this step.
2) Malonyl-[acp] methyl ester => 3-Ketoglutaryl-[acp] methyl ester. Malonyl-[acp] methyl ester + Malonyl-[acyl-carrier protein] <=> 3-Ketoglutaryl-[acp] methyl ester + CO2 + Acyl-carrier protein (R10115, EC 2.3.1.179). Catalysed by 3-oxoacyl-[acyl-carrier-protein] synthase II: BWQ93_10040.
3) 3-Ketoglutaryl-[acp] methyl ester => 3-Hydroxyglutaryl-[acp] methyl ester. 3-Ketoglutaryl-[acp] methyl ester + NADPH + H+ <=> 3-Hydroxyglutaryl-[acp] methyl ester + NADP+ (R10116, EC 1.1.1.100). Catalysed by 3-oxoacyl-[acyl-carrier protein] reductase: BWQ93_00455, BWQ93_00625, BWQ93_01970, BWQ93_03345, BWQ93_03580, BWQ93_06895, BWQ93_06975, BWQ93_06980, BWQ93_06995, BWQ93_07000, BWQ93_09885, BWQ93_11820, BWQ93_12555, BWQ93_13150, BWQ93_17160.
4) 3-Hydroxyglutaryl-[acp] methyl ester => Enoylglutaryl-[acp] methyl ester. 3-Hydroxyglutaryl-[acp] methyl ester <=> Enoylglutaryl-[acp] methyl ester + H2O (R10117, EC 4.2.1.59). Catalysed by 3-hydroxyacyl-[acyl-carrier-protein] dehydratase: BWQ93_10135.
5) Enoylglutaryl-[acp] methyl ester => Glutaryl-[acp] methyl ester. Enoylglutaryl-[acp] methyl ester + NADPH + H+ <=> Glutaryl-[acp] methyl ester + NADP+ (R10118, EC 1.3.1.10). Catalysed by enoyl-[acyl-carrier protein] reductase I: BWQ93_20100.
6) Glutaryl-[acp] methyl ester => 3-Ketopimeloyl-[acp] methyl ester. Glutaryl-[acp] methyl ester + Malonyl-[acyl-carrier protein] <=> 3-Ketopimeloyl-[acp] methyl ester + CO2 + Acyl-carrier protein (R10119, EC 2.3.1.179). Catalysed by 3-oxoacyl-[acyl-carrier-protein] synthase II: BWQ93_10040.
7) 3-Ketopimeloyl-[acp] methyl ester => 3-Hydroxypimeloyl-[acp] methyl ester. 3-Ketopimeloyl-[acp] methyl ester + NADPH + H+ <=> 3-Hydroxypimeloyl-[acp] methyl ester + NADP+ (R10120, EC 1.1.1.100). Catalysed by 3-oxoacyl-[acyl-carrier protein] reductase: BWQ93_00455, BWQ93_00625, BWQ93_01970, BWQ93_03345, BWQ93_03580, BWQ93_06895, BWQ93_06975, BWQ93_06980, BWQ93_06995, BWQ93_07000, BWQ93_09885, BWQ93_11820, BWQ93_12555, BWQ93_13150, BWQ93_17160.
8) 3-Hydroxypimeloyl-[acp] methyl ester => Enoylpimeloyl-[acp] methyl ester. 3-Hydroxypimeloyl-[acp] methyl ester <=> Enoylpimeloyl-[acp] methyl ester + H2O (R10121, EC 4.2.1.59). Catalysed by 3-hydroxyacyl-[acyl-carrier-protein] dehydratase: BWQ93_10135.
9) Enoylpimeloyl-[acp] methyl ester => Pimeloyl-[acyl-carrier protein] methyl ester. Enoylpimeloyl-[acp] methyl ester + NADPH + H+ <=> Pimeloyl-[acyl-carrier protein] methyl ester + NADP+ (R10122, EC 1.3.1.10). Catalysed by enoyl-[acyl-carrier protein] reductase I: BWQ93_20100.
10) Pimeloyl-[acyl-carrier protein] methyl ester => Pimeloyl-[acyl-carrier protein]. Reaction R09725. No gene is listed for this step.

[Reaction sequence 12]
1) L-Glutamine => Carbamoyl phosphate. 2 ATP + L-Glutamine + HCO3- + H2O <=> 2 ADP + Orthophosphate + L-Glutamate + Carbamoyl phosphate (R00575, EC 6.3.5.5). Catalysed by carbamoyl-phosphate synthase large subunit: BWQ93_10445; carbamoyl-phosphate synthase small subunit: BWQ93_10460.
2) Carbamoyl phosphate => N-Carbamoyl-L-aspartate. Carbamoyl phosphate + L-Aspartate <=> Orthophosphate + N-Carbamoyl-L-aspartate (R01397, EC 2.1.3.2). Catalysed by aspartate carbamoyltransferase catalytic subunit: BWQ93_01705.
3) N-Carbamoyl-L-aspartate => (S)-Dihydroorotate. (S)-Dihydroorotate + H2O <=> N-Carbamoyl-L-aspartate (R01993, EC 3.5.2.3). Catalysed by dihydroorotase: BWQ93_01700, BWQ93_08805.
4) (S)-Dihydroorotate => Orotate. (S)-Dihydroorotate + Quinone <=> Orotate + Hydroquinone (R01868, EC 1.3.5.2). Catalysed by dihydroorotate dehydrogenase: BWQ93_20210.
5) Orotate + 5-Phospho-alpha-D-ribose 1-diphosphate => Orotidine 5'-phosphate. Orotidine 5'-phosphate + Diphosphate <=> Orotate + 5-Phospho-alpha-D-ribose 1-diphosphate (R01870, EC 2.4.2.10). Catalysed by orotate phosphoribosyltransferase: BWQ93_08615.
6) Orotidine 5'-phosphate => UMP. Orotidine 5'-phosphate <=> UMP + CO2 (R00965, EC 4.1.1.23). Catalysed by orotidine-5'-phosphate decarboxylase: BWQ93_06385.

[Reaction sequence 13 (genes listed for only part of it)]
1) Chorismate <=> 4-Hydroxybenzoate. Reaction R01302. No gene is listed for this step.
2) 4-Hydroxybenzoate + all-trans-Polyprenyl diphosphate => 4-Hydroxy-3-polyprenylbenzoate. all-trans-Polyprenyl diphosphate + 4-Hydroxybenzoate <=> 4-Hydroxy-3-polyprenylbenzoate + Diphosphate (R05000, EC 2.5.1.39). Catalysed by 4-hydroxybenzoate polyprenyltransferase: BWQ93_17635.
3) 4-Hydroxy-3-polyprenylbenzoate => 2-Polyprenylphenol. Reaction R04985. No gene is listed for this step.
4) 2-Polyprenylphenol => 2-Polyprenyl-6-hydroxyphenol. Reaction R08768. No gene is listed for this step.
5) 2-Polyprenyl-6-hydroxyphenol => 2-Polyprenyl-6-methoxyphenol. 2-Polyprenyl-6-hydroxyphenol + S-Adenosyl-L-methionine <=> 2-Polyprenyl-6-methoxyphenol + S-Adenosyl-L-homocysteine (R08769, EC 2.1.1.222). Catalysed by 2-polyprenyl-6-hydroxyphenyl methylase / 3-demethylubiquinone-9 3-methyltransferase: BWQ93_09625.
6) 2-Polyprenyl-6-methoxyphenol => 2-Methoxy-6-all-trans-polyprenyl-1,4-benzoquinol. 2-Polyprenyl-6-methoxyphenol + Oxygen <=> 2-Methoxy-6-all-trans-polyprenyl-1,4-benzoquinol + H2O (R12658, EC 1.14.13.-). Catalysed by 2-octaprenyl-6-methoxyphenol hydroxylase: BWQ93_17010.
7) 2-Methoxy-6-all-trans-polyprenyl-1,4-benzoquinol => 5-Methoxy-2-methyl-3-(all-trans-polyprenyl)benzene-1,4-diol. S-Adenosyl-L-methionine + 2-Methoxy-6-all-trans-polyprenyl-1,4-benzoquinol <=> S-Adenosyl-L-homocysteine + 5-Methoxy-2-methyl-3-(all-trans-polyprenyl)benzene-1,4-diol (R09737, EC 2.1.1.201). Catalysed by demethylmenaquinone methyltransferase / 2-methoxy-6-polyprenyl-1,4-benzoquinol methylase: ubiE (BWQ93_17390).
8) 5-Methoxy-2-methyl-3-(all-trans-polyprenyl)benzene-1,4-diol => 3-Demethylubiquinol. 5-Methoxy-2-methyl-3-(all-trans-polyprenyl)benzene-1,4-diol + Reduced acceptor + Oxygen <=> 3-Demethylubiquinol + Acceptor + H2O (R12067, EC 1.14.99.60). Catalysed by 3-demethoxyubiquinol 3-hydroxylase: BWQ93_18840.
9) 3-Demethylubiquinol => Ubiquinol. S-Adenosyl-L-methionine + 3-Demethylubiquinol <=> S-Adenosyl-L-homocysteine + Ubiquinol (R12657, EC 2.1.1.64). Catalysed by 2-polyprenyl-6-hydroxyphenyl methylase / 3-demethylubiquinone-9 3-methyltransferase: BWQ93_09625.

[Reaction sequence 14 (genes listed for only part of it)]
1) L-Glutamyl-tRNA(Glu) => (S)-4-Amino-5-oxopentanoate. Reaction R04109. No gene is listed for this step.
2) (S)-4-Amino-5-oxopentanoate => 5-Aminolevulinate. Reaction R02272. No gene is listed for this step.
3) 5-Aminolevulinate => Porphobilinogen. Reaction R00036 (BWQ93_13355), as in step 4 of reaction sequence 10.
4) Porphobilinogen => Hydroxymethylbilane. Reaction R00084 (BWQ93_15790), as in step 5 of reaction sequence 10.
5) Hydroxymethylbilane => Uroporphyrinogen III. Reaction R03165 (BWQ93_15785), as in step 6 of reaction sequence 10.
6) Uroporphyrinogen III => Precorrin 2. 2 S-Adenosyl-L-methionine + Uroporphyrinogen III <=> 2 S-Adenosyl-L-homocysteine + Precorrin 2 (R03194, EC 2.1.1.107). Catalysed by uroporphyrin-III C-methyltransferase / precorrin-2 dehydrogenase / sirohydrochlorin ferrochelatase: BWQ93_19110; uroporphyrin-III C-methyltransferase: BWQ93_03720.
7) Precorrin 2 => Sirohydrochlorin. Precorrin 2 + NAD+ <=> Sirohydrochlorin + NADH + H+ (R03947, EC 1.3.1.76). Catalysed by uroporphyrin-III C-methyltransferase / precorrin-2 dehydrogenase / sirohydrochlorin ferrochelatase: BWQ93_19110.
8) Sirohydrochlorin => Siroheme. Siroheme + 2 H+ <=> Fe2+ + Sirohydrochlorin (R02864, EC 4.99.1.4). Catalysed by uroporphyrin-III C-methyltransferase / precorrin-2 dehydrogenase / sirohydrochlorin ferrochelatase: BWQ93_19110.

[Reaction sequence 15 (genes listed for only part of it)]
1) Sulfur-carrier protein => Adenylyl-[sulfur-carrier protein]. Reaction R07459. No gene is listed for this step.
2) Adenylyl-[sulfur-carrier protein] => Thiocarboxy-[sulfur-carrier protein]. Reaction R07461. No gene is listed for this step.
3) New starting compound: L-Tyrosine => Iminoglycine. Reaction R10246. No gene is listed for this step.
4) 1-Deoxy-D-xylulose 5-phosphate + Iminoglycine + Thiocarboxy-[sulfur-carrier protein] => 2-[(2R,5Z)-2-Carboxy-4-methylthiazol-5(2H)-ylidene]ethyl phosphate. 1-Deoxy-D-xylulose 5-phosphate + Iminoglycine + Thiocarboxy-[sulfur-carrier protein] <=> 2-[(2R,5Z)-2-Carboxy-4-methylthiazol-5(2H)-ylidene]ethyl phosphate + Sulfur-carrier protein + 2 H2O (R10247, EC 2.8.1.10). Catalysed by thiazole synthase: BWQ93_08860.
5) 2-[(2R,5Z)-2-Carboxy-4-methylthiazol-5(2H)-ylidene]ethyl phosphate => 2-(2-Carboxy-4-methylthiazol-5-yl)ethyl phosphate. Reaction R09977. No gene is listed for this step.
6) New starting compound: Aminoimidazole ribotide => 4-Amino-2-methyl-5-(phosphooxymethyl)pyrimidine. Aminoimidazole ribotide + S-Adenosyl-L-methionine <=> 4-Amino-2-methyl-5-(phosphooxymethyl)pyrimidine + 5'-Deoxyadenosine + L-Methionine + Formate + CO (R03472, EC 4.1.99.17). Catalysed by phosphomethylpyrimidine synthase: BWQ93_14220.
7) 4-Amino-2-methyl-5-(phosphooxymethyl)pyrimidine => 4-Amino-5-hydroxymethyl-2-methylpyrimidine diphosphate. ATP + 4-Amino-2-methyl-5-(phosphooxymethyl)pyrimidine <=> ADP + 4-Amino-5-hydroxymethyl-2-methylpyrimidine diphosphate (R04509, EC 2.7.4.7). Catalysed by hydroxymethylpyrimidine/phosphomethylpyrimidine kinase: BWQ93_04470.
8) 4-Amino-5-hydroxymethyl-2-methylpyrimidine diphosphate + 2-(2-Carboxy-4-methylthiazol-5-yl)ethyl phosphate => Thiamin monophosphate. 4-Amino-5-hydroxymethyl-2-methylpyrimidine diphosphate + 2-(2-Carboxy-4-methylthiazol-5-yl)ethyl phosphate <=> Thiamin monophosphate + Diphosphate + CO2 (R10712, EC 2.5.1.3). Catalysed by thiamine-phosphate pyrophosphorylase: BWQ93_04985, BWQ93_16550.
9) Thiamin monophosphate => Thiamin diphosphate. ATP + Thiamin monophosphate <=> ADP + Thiamin diphosphate (R00617, EC 2.7.4.16). Catalysed by thiamine-monophosphate kinase: BWQ93_00065.

[Reaction sequence 16 (genes listed for only part of it)]
1) D-Erythrose 4-phosphate <=> 4-Phospho-D-erythronate. Reaction R01825. No gene is listed for this step.
2) 4-Phospho-D-erythronate <=> 2-Oxo-3-hydroxy-4-phosphobutanoate. Reaction R04210. No gene is listed for this step.
3) 2-Oxo-3-hydroxy-4-phosphobutanoate <=> O-Phospho-4-hydroxy-L-threonine. O-Phospho-4-hydroxy-L-threonine + 2-Oxoglutarate <=> 2-Oxo-3-hydroxy-4-phosphobutanoate + L-Glutamate (R05085, EC 2.6.1.52). Catalysed by phosphoserine aminotransferase: BWQ93_19875.
4) O-Phospho-4-hydroxy-L-threonine => 2-Amino-3-oxo-4-phosphonooxybutyrate. O-Phospho-4-hydroxy-L-threonine + NAD+ <=> 2-Amino-3-oxo-4-phosphonooxybutyrate + NADH + H+ (R05681, EC 1.1.1.262). Catalysed by 4-hydroxythreonine-4-phosphate dehydrogenase: BWQ93_00950.
5) 2-Amino-3-oxo-4-phosphonooxybutyrate => 3-Amino-2-oxopropyl phosphate. 2-Amino-3-oxo-4-phosphonooxybutyrate <=> 3-Amino-2-oxopropyl phosphate + CO2 (R07406, EC 1.1.1.262). Catalysed by 4-hydroxythreonine-4-phosphate dehydrogenase: BWQ93_00950.
6) 3-Amino-2-oxopropyl phosphate => Pyridoxine phosphate. 3-Amino-2-oxopropyl phosphate + 1-Deoxy-D-xylulose 5-phosphate <=> Pyridoxine phosphate + Orthophosphate + 2 H2O (R05838, EC 2.6.99.2). Catalysed by pyridoxine 5-phosphate synthase: BWQ93_08620.
7) Pyridoxine phosphate => Pyridoxal phosphate. Pyridoxine phosphate + Oxygen <=> Hydrogen peroxide + Pyridoxal phosphate (R00278, EC 1.4.3.5). Catalysed by pyridoxamine 5'-phosphate oxidase: BWQ93_20085.

[Reaction sequence 17 (genes listed for only part of it)]
1) L-Tryptophan => L-Formylkynurenine. L-Tryptophan + Oxygen <=> L-Formylkynurenine (R00678, EC 1.13.11.11). Catalysed by tryptophan 2,3-dioxygenase: BWQ93_12780.
2) L-Formylkynurenine => L-Kynurenine. Reaction R01959. No gene is listed for this step.
3) L-Kynurenine => 3-Hydroxy-L-kynurenine. Reaction R01960. No gene is listed for this step.
4) 3-Hydroxy-L-kynurenine => 3-Hydroxyanthranilate. 3-Hydroxy-L-kynurenine + H2O <=> 3-Hydroxyanthranilate + L-Alanine (R02668, EC 3.7.1.3). Catalysed by kynureninase: BWQ93_12785, BWQ93_19170.
5) 3-Hydroxyanthranilate => 2-Amino-3-carboxymuconate semialdehyde. Reaction R02665. No gene is listed for this step.
6) 2-Amino-3-carboxymuconate semialdehyde => Quinolinate. Quinolinate + H2O <=> 2-Amino-3-carboxymuconate semialdehyde (R04293). Non-enzymatic.
7) Quinolinate => Nicotinate D-ribonucleotide. Reaction R03348 (BWQ93_07880), as in step 3 of reaction sequence 3.
8) Nicotinate D-ribonucleotide => Deamino-NAD+. Reaction R03005 (BWQ93_18870), as in step 4 of reaction sequence 3.
9) Deamino-NAD+ => NAD+. Reaction R00189 (BWQ93_16295), as in step 5 of reaction sequence 3.

[Reaction sequence 18 (genes listed for only part of it)]
1) Tetrahydrofolate => 5,10-Methylenetetrahydrofolate. 5,10-Methylenetetrahydrofolate + Glycine + H2O <=> Tetrahydrofolate + L-Serine (R00945, EC 2.1.2.1). Catalysed by glycine hydroxymethyltransferase: glyA (BWQ93_03940).
2) 5,10-Methylenetetrahydrofolate <=> 5,10-Methenyltetrahydrofolate. 5,10-Methylenetetrahydrofolate + NADP+ <=> 5,10-Methenyltetrahydrofolate + NADPH (R01220, EC 1.5.1.5). Catalysed by methylenetetrahydrofolate dehydrogenase (NADP+) / methenyltetrahydrofolate cyclohydrolase: BWQ93_14570.
3) 5,10-Methenyltetrahydrofolate <=> 10-Formyltetrahydrofolate. 5,10-Methenyltetrahydrofolate + H2O <=> 10-Formyltetrahydrofolate + H+ (R01655, EC 3.5.4.9). Catalysed by methylenetetrahydrofolate dehydrogenase (NADP+) / methenyltetrahydrofolate cyclohydrolase: BWQ93_14570.
4) 10-Formyltetrahydrofolate => Tetrahydrofolate. Reaction R00943. No gene is listed for this step.

[Reaction sequence 19 (genes listed for only part of it)]
1) L-Valine <=> 3-Methyl-2-oxobutanoic acid. L-Valine + 2-Oxoglutarate <=> 3-Methyl-2-oxobutanoic acid + L-Glutamate (R01214, EC 2.6.1.42). Catalysed by branched-chain amino acid aminotransferase: BWQ93_07230, BWQ93_11865.
2) 3-Methyl-2-oxobutanoic acid => 2-Dehydropantoate. 5,10-Methylenetetrahydrofolate + 3-Methyl-2-oxobutanoic acid + H2O <=> Tetrahydrofolate + 2-Dehydropantoate (R01226, EC 2.1.2.11). Catalysed by 3-methyl-2-oxobutanoate hydroxymethyltransferase: BWQ93_11090.
3) 2-Dehydropantoate => (R)-Pantoate. Reaction R02472. No gene is listed for this step.
4) New starting compound: L-Aspartate => beta-Alanine. Reaction R00489. No gene is listed for this step.
5) (R)-Pantoate + beta-Alanine => Pantothenate. ATP + (R)-Pantoate + beta-Alanine <=> AMP + Diphosphate + Pantothenate (R02473, EC 6.3.2.1). Catalysed by pantoate--beta-alanine ligase: BWQ93_16365.

[Further reactions]
Hydrogenobyrinate a,c diamide => Cob(II)yrinate a,c diamide. Hydrogenobyrinate a,c diamide + Cobalt ion + ATP + H2O <=> Cob(II)yrinate a,c diamide + Orthophosphate + ADP + H+ (R05227, EC 6.6.1.2). Catalysed by cobaltochelatase CobS: BWQ93_20030; cobaltochelatase CobT: BWQ93_20005.
Demethylmenaquinol => Menaquinol. Demethylmenaquinol + S-Adenosyl-L-methionine <=> Menaquinol + S-Adenosyl-L-homocysteine (R09736, EC 2.1.1.163). Catalysed by demethylmenaquinone methyltransferase / 2-methoxy-6-polyprenyl-1,4-benzoquinol methylase: ubiE.
Coproporphyrin III => Fe-coproporphyrin III. Fe-coproporphyrin III + 2 H+ <=> Coproporphyrin III + Fe2+ (R11329, EC 4.99.1.9). Catalysed by protoporphyrin/coproporphyrin ferrochelatase: BWQ93_17935.
D-Fructose 6-phosphate => D-Mannose 6-phosphate. D-Mannose 6-phosphate <=> D-Fructose 6-phosphate (R00772, EC 5.3.1.8). Catalysed by mannose-6-phosphate isomerase: BWQ93_02485, BWQ93_11725.
Glycine => 5-Aminolevulinate. Succinyl-CoA + Glycine <=> 5-Aminolevulinate + CoA + CO2 (R00830, EC 2.3.1.37). Catalysed by 5-aminolevulinate synthase: BWQ93_07480.
6-(Hydroxymethyl)-7,8-dihydropterin => Dihydropteroate. 6-(Hydroxymethyl)-7,8-dihydropterin + 4-Aminobenzoate <=> Dihydropteroate + H2O (R03066, EC 2.5.1.15). Catalysed by dihydropteroate synthase: BWQ93_04490.
6-Hydroxymethyl-7,8-dihydropterin diphosphate => Dihydropteroate. 6-Hydroxymethyl-7,8-dihydropterin diphosphate + 4-Aminobenzoate <=> Diphosphate + Dihydropteroate (R03067, EC 2.5.1.15). Catalysed by dihydropteroate synthase: BWQ93_04490.
Dihydropteroate => Dihydrofolate. ATP + Dihydropteroate + L-Glutamate <=> ADP + Orthophosphate + Dihydrofolate (R02237, EC 6.3.2.12, 6.3.2.17). Catalysed by dihydrofolate synthase / folylpolyglutamate synthase: BWQ93_06410.
Dihydrofolate <=> Tetrahydrofolate. Tetrahydrofolate + NAD+ <=> Dihydrofolate + NADH + H+ (R00936, EC 1.5.1.3). Catalysed by dihydrofolate reductase: BWQ93_14095.
Dihydrofolate <=> Tetrahydrofolate. Tetrahydrofolate + NADP+ <=> Dihydrofolate + NADPH + H+ (R00939, EC 1.5.1.3). Catalysed by dihydrofolate reductase: BWQ93_14095.
D-Glucose 1-phosphate => UDP-glucose. UTP + D-Glucose 1-phosphate <=> Diphosphate + UDP-glucose (R00289, EC 2.7.7.9). Catalysed by UTP--glucose-1-phosphate uridylyltransferase: BWQ93_11415.
UDP-glucose => UDP-glucuronate. UDP-glucose + H2O + 2 NAD+ <=> UDP-glucuronate + 2 NADH + 2 H+ (R00286, EC 1.1.1.22). Catalysed by UDPglucose 6-dehydrogenase: BWQ93_16805.
L-Gulonate => L-Gulono-1,4-lactone. L-Gulono-1,4-lactone + H2O <=> L-Gulonate (R02933, EC 3.1.1.17). Catalysed by gluconolactonase: BWQ93_07075, BWQ93_12405.
GTP => (8S)-3',8-Cyclo-7,8-dihydroguanosine 5'-triphosphate. GTP + S-Adenosyl-L-methionine + Reduced acceptor <=> (8S)-3',8-Cyclo-7,8-dihydroguanosine 5'-triphosphate + 5'-Deoxyadenosine + L-Methionine + Acceptor (R09394, EC 4.1.99.22). Catalysed by GTP 3',8-cyclase: BWQ93_10575.
Precursor Z => Molybdopterin. Precursor Z + 2 Thiocarboxy-[sulfur-carrier protein] <=> Molybdopterin + 2 Sulfur-carrier protein (R09395, EC 2.8.1.12). Catalysed by molybdopterin synthase catalytic subunit: BWQ93_07850.
Adenylated molybdopterin => Molybdoenzyme molybdenum cofactor. Adenylated molybdopterin + Molybdate <=> Molybdoenzyme molybdenum cofactor + AMP + H2O (R09735, EC 2.10.1.1). Catalysed by molybdopterin molybdotransferase: BWQ93_07740.
3-Aminopropanal => beta-Alanine. 3-Aminopropanal + NAD+ + H2O <=> beta-Alanine + NADH + H+ (R00904, EC 1.2.1.3). Catalysed by aldehyde dehydrogenase (NAD+): BWQ93_06870, BWQ93_07040, BWQ93_13080.
8-Amino-7-(carboxyamino)nonanoate => Dethiobiotin. 8-Amino-7-(carboxyamino)nonanoate + ATP <=> Dethiobiotin + ADP + Orthophosphate (R12934, EC 6.3.3.3). Catalysed by dethiobiotin synthetase: BWQ93_01475.
7,8-Dihydroneopterin 3'-triphosphate => 7,8-Dihydroneopterin. 7,8-Dihydroneopterin 3'-triphosphate + 3 H2O <=> 7,8-Dihydroneopterin + 3 Orthophosphate (R04620, EC 3.1.3.1). Catalysed by alkaline phosphatase D: BWQ93_08075, BWQ93_18895.
Chorismate => 4-Amino-4-deoxychorismate. Chorismate + L-Glutamine <=> 4-Amino-4-deoxychorismate + L-Glutamate (R01716, EC 2.6.1.85). Catalysed by para-aminobenzoate synthetase / 4-amino-4-deoxychorismate lyase: BWQ93_12925.
4-Amino-4-deoxychorismate => 4-Aminobenzoate. 4-Amino-4-deoxychorismate <=> 4-Aminobenzoate + Pyruvate (R05553, EC 4.1.3.38). Catalysed by para-aminobenzoate synthetase / 4-amino-4-deoxychorismate lyase: BWQ93_12925.
Heme => Heme O. Heme + H2O + trans,trans-Farnesyl diphosphate <=> Heme O + Diphosphate (R07411, EC 2.5.1.141). Catalysed by heme o synthase: BWQ93_08600.
GTP => 7,8-Dihydroneopterin 3'-triphosphate. GTP + H2O <=> 7,8-Dihydroneopterin 3'-triphosphate + Formate (R00424, EC 3.5.4.16). Catalysed by GTP cyclohydrolase IA: BWQ93_00405.
4-Methyl-5-(2-phosphooxyethyl)thiazole + 4-Amino-5-hydroxymethyl-2-methylpyrimidine diphosphate => Thiamin monophosphate. 4-Amino-5-hydroxymethyl-2-methylpyrimidine diphosphate + 4-Methyl-5-(2-phosphooxyethyl)thiazole <=> Diphosphate + Thiamin monophosphate (R03223, EC 2.5.1.3). Catalysed by thiamine-phosphate pyrophosphorylase: BWQ93_04985, BWQ93_16550.
NAD+ => NADP+. ATP + NAD+ <=> ADP + NADP+ (R00104, EC 2.7.1.23). Catalysed by NAD+ kinase: BWQ93_10580.
Dihydrofolate <=> Folate. Dihydrofolate + NAD+ <=> Folate + NADH + H+ (R02235, EC 1.5.1.3). Catalysed by dihydrofolate reductase: BWQ93_14095.
Folate => Tetrahydrofolate. Tetrahydrofolate + 2 NAD+ <=> Folate + 2 NADH + 2 H+ (R00937, EC 1.5.1.3). Catalysed by dihydrofolate reductase: BWQ93_14095.
Tetrahydrofolate <=> THF-L-glutamate. ATP + Tetrahydrofolate + L-Glutamate <=> ADP + Orthophosphate + THF-L-glutamate (R00942, EC 6.3.2.17). Catalysed by dihydrofolate synthase / folylpolyglutamate synthase: BWQ93_06410.
Folate => Tetrahydrofolate. Tetrahydrofolate + 2 NADP+ <=> Folate + 2 NADPH + 2 H+ (R00940, EC 1.5.1.3). Catalysed by dihydrofolate reductase: BWQ93_14095.
Dihydrofolate <=> Folate. Dihydrofolate + NADP+ <=> Folate + NADPH + H+ (R02236, EC 1.5.1.3). Catalysed by dihydrofolate reductase: BWQ93_14095.
UDP-glucuronate <=> UDP-D-galacturonate (R01385, EC 5.1.3.6). Catalysed by UDP-glucuronate 4-epimerase: BWQ93_05505.
4-Amino-5-hydroxymethyl-2-methylpyrimidine => 4-Amino-2-methyl-5-(phosphooxymethyl)pyrimidine. ATP + 4-Amino-5-hydroxymethyl-2-methylpyrimidine <=> ADP + 4-Amino-2-methyl-5-(phosphooxymethyl)pyrimidine (R03471, EC 2.7.1.49). Catalysed by hydroxymethylpyrimidine/phosphomethylpyrimidine kinase: BWQ93_04470.
Enzyme N6-(dihydrolipoyl)lysine <=> Enzyme N6-(lipoyl)lysine. Enzyme N6-(dihydrolipoyl)lysine + NAD+ <=> Enzyme N6-(lipoyl)lysine + NADH + H+ (R07618, EC 1.8.1.4). Catalysed by dihydrolipoyl dehydrogenase: BWQ93_07245, BWQ93_11230.
L-Methionine => S-Adenosyl-L-methionine. Orthophosphate + Diphosphate + S-Adenosyl-L-methionine <=> ATP + L-Methionine + H2O (R00177, EC 2.5.1.6). Catalysed by S-adenosylmethionine synthetase: BWQ93_18310.
Cob(I)alamin => Cobamide coenzyme. ATP + Cob(I)alamin <=> Triphosphate + Cobamide coenzyme (R01492, EC 2.5.1.17). Catalysed by cob(I)alamin adenosyltransferase: BWQ93_14630; cob(I)alamin adenosyltransferase: BWQ93_10325.
3-(4-Hydroxyphenyl)pyruvate => Homogentisate. 3-(4-Hydroxyphenyl)pyruvate + Oxygen <=> Homogentisate + CO2 (R02521, EC 1.13.11.27). Catalysed by 4-hydroxyphenylpyruvate dioxygenase: BWQ93_18255.
L-Cysteine => [Enzyme]-S-sulfanylcysteine. [Enzyme]-cysteine + L-Cysteine <=> [Enzyme]-S-sulfanylcysteine + L-Alanine (R07460, EC 2.8.1.7). Catalysed by cysteine desulfurase: BWQ93_03320, BWQ93_03965.
7,8-Dihydrobiopterin => Tetrahydrobiopterin. Tetrahydrobiopterin + NADP+ <=> 7,8-Dihydrobiopterin + NADPH + H+ (R11765, EC 1.5.1.3). Catalysed by dihydrofolate reductase: BWQ93_14095.
THF-polyglutamate <=> THF-polyglutamate. ATP + THF-polyglutamate(n) + L-Glutamate <=> ADP + Orthophosphate + THF-polyglutamate(n+1) (R04241, EC 6.3.2.17). Catalysed by dihydrofolate synthase / folylpolyglutamate synthase: BWQ93_06410.

[Other genes on the map]
BWQ93_06575: 2-amino-4-hydroxy-6-hydroxymethyldihydropteridine diphosphokinase [K00950; EC 2.7.6.3]

The pathway described above: Biosynthesis of cofactors - Sphingopyxis sp. QXT-31
KEGG pathway sphq01240
Class: Pathway map

[Modules complete in this genome]
Adenine ribonucleotide biosynthesis, IMP => ADP,ATP (M00049)
Pyrimidine ribonucleotide biosynthesis, UMP => UDP/UTP,CDP/CTP (M00052)
NAD biosynthesis, aspartate => quinolinate => NAD (M00115)
Glutathione biosynthesis, glutamate => glutathione (M00118)
Coenzyme A biosynthesis, pantothenate => CoA (M00120)
Cobalamin biosynthesis, cobyrinate a,c-diamide => cobalamin (M00122)
Biotin biosynthesis, pimeloyl-ACP/CoA => biotin (M00123)
Lipoic acid biosynthesis, plants and bacteria, octanoyl-ACP => dihydrolipoyl-E2/H (M00881)
